Vitamin B12 metabolism in Limosilactobacillus reuteri CF48-3A
Subsystem of Lactobacillus_reuteri_CF48_3A_ (opencobra/cobratoolbox), a genome-scale metabolic model of Limosilactobacillus reuteri CF48-3A. It holds 33 reactions and 22 genes.

1. Cobinamide adenyltransferase (CBIAT), EC 2.5.1.17
   ATP + Cobinamide + H+ <=> Adenosyl cobinamide + triphosphate(5-)  (cytosol)
   Genes: (525341.3.peg.44 and 525341.3.peg.45) or 525341.3.peg.56

2. Adenosyl cobinamide kinase (ADOCBIK), EC 2.7.1.156
   Adenosyl cobinamide + ATP => Adenosyl cobinamide phosphate + ADP + H+  (cytosol)
   Genes: 525341.3.peg.81

3. Adenosyl cobinamide phosphate guanyltransferase (ACBIPGT), EC 2.7.7.62
   Adenosyl cobinamide phosphate + GTP + H+ => Adenosine-GDP-cobinamide + Diphosphate  (cytosol)
   Genes: 525341.3.peg.81

4. Adenosylcobalamin 5-phosphate synthase (ADOCBLS), EC 2.7.8.26
   Adenosine-GDP-cobinamide + N1-(alpha-D-ribosyl)-5,6-dimethylbenzimidazole => Adenosylcobalamin + GMP + H+  (cytosol)
   Genes: 525341.3.peg.82

5. cob(I)alamin adenosyltransferase (CBLAT), EC 2.5.1.17
   ATP + Cob(I)alamin + H+ <=> Adenosylcobalamin + triphosphate(5-)  (cytosol)
   Genes: (525341.3.peg.44 and 525341.3.peg.45) or 525341.3.peg.56

6. Adenosyl cobinamide kinase (GTP) (ADOCBIK2)
   Adenosyl cobinamide + GTP => Adenosyl cobinamide phosphate + GDP + H+  (cytosol)
   Genes: 525341.3.peg.81

7. Precorrin-5 C1-methyltransferase, step 2 (CPC5MT2)
   S-Adenosyl-L-methionine + Cobalt-precorrin-5b => S-Adenosyl-L-homocysteine + cobalt-precorrin 6  (cytosol)

8. precorrin-6A reductase (CPC6R), EC 1.3.1.54
   cobalt-precorrin 6 + H+ + NADPH => cobalt-dihydro-precorrin 6 + NADP+  (cytosol)
   Genes: 525341.3.peg.67

9. precorrin-6Y C5,15-methyltransferase (decarboxylating) (CPC6MT), EC 2.1.1.132
   2 S-Adenosyl-L-methionine + cobalt-dihydro-precorrin 6 => 2 S-Adenosyl-L-homocysteine + CO2 + cobalt-precorrin 8 + H+  (cytosol)
   Genes: 525341.3.peg.62

10. precorrin-8X methylmutase (CPC8MM), EC 5.4.99.60
   cobalt-precorrin 8 <=> Cobyrinate  (cytosol)
   Genes: 525341.3.peg.60

11. Cob(II)yrinate a,c-diamide synthase (glutamine-hydrolysing) (CYRDAS)
   2 ATP + Cobyrinate + 2 L-glutamine + H2O => 2 ADP + Cob(II)yrinate a,c diamide + 2 L-glutamate(1-) + H+ + Diphosphate  (cytosol)
   Genes: 525341.3.peg.58

12. cob(II)yrinic acid a,c-diamide reductase (CYRDAR)
   2 Cob(II)yrinate a,c diamide + NADH => 2 Cob(I)yrinate a,c diamide + H+ + NAD+  (cytosol)
   Genes: 525341.3.peg.58

13. cob(I)yrinic acid a,c-diamide adenosyltransferase (CYRDAAT), EC 2.5.1.17
   ATP + Cob(I)yrinate a,c diamide + H+ => Adenosyl cobyrinate diamide + triphosphate(5-)  (cytosol)
   Genes: (525341.3.peg.44 and 525341.3.peg.45) or 525341.3.peg.56

14. adenosylcobyric acid synthase (glutamine-hydrolysing) (ADCYRS), EC 6.3.5.10
   Adenosyl cobyrinate diamide + 4 ATP + 4 L-glutamine + 4 H2O => adenosyl-cobyric acid + 4 ADP + 4 L-glutamate(1-) + 4 H+ + 4 phosphate  (cytosol)
   Genes: 525341.3.peg.75

15. adenosylcobinamide-phosphate synthase (ADCPS1), EC 6.3.1.10
   adenosyl-cobyric acid + 1-Aminopropan-2-ol + ATP => Adenosyl cobinamide + ADP + H+ + phosphate  (cytosol)
   Genes: 525341.3.peg.59

16. adenosylcobinamide-phosphate synthase (ADCPS2), EC 6.3.1.10
   adenosyl-cobyric acid + D-1-Aminopropan-2-ol O-phosphate + ATP => Adenosyl cobinamide phosphate + ADP + H+ + phosphate  (cytosol)
   Genes: 525341.3.peg.59

17. L threonine kinase (LTHRK), EC 2.7.1.177
   ATP + L-threonine => ADP + H+ + L-Threonine O-3-phosphate  (cytosol)

18. threonine-phosphate decarboxylase (THRPD)
   H+ + L-Threonine O-3-phosphate => D-1-Aminopropan-2-ol O-phosphate + CO2  (cytosol)
   Genes: 525341.3.peg.57

19. precorrin-3B C17-methyltransferase (PC17M), EC 2.1.1.131
   S-Adenosyl-L-methionine + Precorrin 3B => S-Adenosyl-L-homocysteine + 3 H+ + Precorrin 4  (cytosol)
   Genes: 525341.3.peg.66

20. precorrin-4 C11-methyltransferase (PC11M), EC 2.1.1.133
   S-Adenosyl-L-methionine + Precorrin 4 => S-Adenosyl-L-homocysteine + H+ + Precorrin 5  (cytosol)
   Genes: 525341.3.peg.64

21. precorrin-6A reductase (PC6AR), EC 1.3.1.54
   H+ + NADPH + Precorrin 6A => NADP+ + Precorrin 6B  (cytosol)
   Genes: 525341.3.peg.67

22. precorrin-6Y C5,15-methyltransferase (decarboxylating) (PC6YM), EC 2.1.1.132
   2 S-Adenosyl-L-methionine + Precorrin 6B => 2 S-Adenosyl-L-homocysteine + CO2 + 2 H+ + Precorrin 8  (cytosol)
   Genes: 525341.3.peg.62 and 525341.3.peg.63

23. precorrin-8X methylmutase (PC8XM), EC 5.4.99.61
   H+ + Precorrin 8 => Hydrogenobyrinate  (cytosol)
   Genes: 525341.3.peg.60

24. Hydrogenobyrinate  <=> Hydrogenobyrinate a,c diamide (R05224)
   2 ATP + 2 L-glutamine + H2O + Hydrogenobyrinate => 2 ADP + 2 L-glutamate(1-) + H+ + Hydrogenobyrinate a,c diamide + Diphosphate  (cytosol)
   Genes: 525341.3.peg.58

25. alpha-ribazole 5-phosphate phosphatase (RZ5PP), EC 3.1.3.73
   N1-(5-Phospho-alpha-D-ribosyl)-5,6-dimethylbenzimidazole + H2O => phosphate + N1-(alpha-D-ribosyl)-5,6-dimethylbenzimidazole  (cytosol)
   Genes: 525341.3.peg.51 or 525341.3.peg.83

26. uroporphyrinogen methyltransferase (UPP3MT), EC 2.1.1.107
   2 S-Adenosyl-L-methionine + Uroporphyrinogen III => 2 S-Adenosyl-L-homocysteine + dihydrosirohydrochlorin + H+  (cytosol)
   Genes: 525341.3.peg.68

27. precorrin-2 C20-methyltransferase (PC20M), EC 2.1.1.130
   S-Adenosyl-L-methionine + dihydrosirohydrochlorin => S-Adenosyl-L-homocysteine + H+ + Precorrin 3 A  (cytosol)
   Genes: 525341.3.peg.70

28. sirohydrochlorin dehydrogenase (NAD) (SHCHD2), EC 1.3.1.76
   dihydrosirohydrochlorin + NAD+ => H+ + NADH + sirohydrochlorin  (cytosol)
   Genes: 525341.3.peg.68 or 525341.3.peg.76

29. sirohydrochlorin cobaltochelatase, irreversible (SHCHCC2)
   Co2+ + sirohydrochlorin => cobalt-precorrin 2 + H+  (cytosol)
   Genes: 525341.3.peg.69

30. precorrin-2 C20-methyltransferase (CPC2MT), EC 2.1.1.151
   S-Adenosyl-L-methionine + cobalt-precorrin 2 => S-Adenosyl-L-homocysteine + cobalt-precorrin 3 + H+  (cytosol)
   Genes: 525341.3.peg.70

31. precorrin-3B C17-methyltransferase (CPC3MT), EC 2.1.1.131
   S-Adenosyl-L-methionine + cobalt-precorrin 3 => S-Adenosyl-L-homocysteine + cobalt-precorrin 4  (cytosol)
   Genes: 525341.3.peg.66

32. precorrin-4 C11-methyltransferase (CPC4MT), EC 2.1.1.133
   S-Adenosyl-L-methionine + cobalt-precorrin 4 => S-Adenosyl-L-homocysteine + cobalt-precorrin 5 + H+  (cytosol)
   Genes: 525341.3.peg.64

33. precorrin-5 C1-methyltransferase (CPC5MT), EC 2.1.1.-
   S-Adenosyl-L-methionine + cobalt-precorrin 5 + H2O => acetaldehyde + S-Adenosyl-L-homocysteine + cobalt-precorrin 6 + H+  (cytosol)
   Genes: 525341.3.peg.61

Genes: 525341.3.peg.81, 525341.3.peg.59, 525341.3.peg.75, 525341.3.peg.82, 525341.3.peg.44, 525341.3.peg.45, 525341.3.peg.56, 525341.3.peg.70, 525341.3.peg.66, 525341.3.peg.64, 525341.3.peg.61, 525341.3.peg.62, 525341.3.peg.67, 525341.3.peg.60, 525341.3.peg.58, 525341.3.peg.63, 525341.3.peg.51, 525341.3.peg.83, 525341.3.peg.69, 525341.3.peg.68, 525341.3.peg.76, 525341.3.peg.57